One subsystem of AGORA2 Klebsiella pneumoniae subsp pneumoniae WGLW5, a genome-scale metabolic model of Klebsiella pneumoniae subsp pneumoniae WGLW5, version 2.01: 23 reactions and 34 genes.
Reactions are grouped by the subsystem they have in other AGORA2 strains.

1. Carbamoyl-Phosphate Synthase (Glutamine-Hydrolysing), EC 6.3.5.5
   2 ATP + L-glutamine + H2O + Bicarbonate -> 2 ADP + Carbamoyl phosphate + L-glutamate + 2 H+ + phosphate  (cytoplasm)
   Genes: HMPREF1308_RS25935 and HMPREF1308_RS25940

2. aspartate carbamoyltransferase, EC 2.1.3.2
   L-aspartate + Carbamoyl phosphate -> N-Carbamoyl-L-aspartate + H+ + phosphate  (cytoplasm)
   Genes: HMPREF1308_RS03590 or WP_002886928.1 or HMPREF1308_RS03595

3. Dihydroorotase, EC 3.5.2.3
   (S)-dihydroorotate + H2O <-> N-Carbamoyl-L-aspartate + H+  (cytoplasm)
   Genes: HMPREF1308_RS20755 or WP_004176586.1 or WP_004186688.1 or WP_004151697.1 or HMPREF1308_RS22225

4. CTP Synthase (Glutamine), EC 6.3.4.2
   ATP + L-glutamine + H2O + UTP -> ADP + CTP + L-glutamate + 2 H+ + phosphate  (cytoplasm)
   Genes: HMPREF1308_RS20260 or HMPREF1308_RS10540 or HMPREF1308_RS08250 or WP_004144895.1

5. dihydoorotic acid dehydrogenase (quinone8), EC 1.3.5.2
   (S)-dihydroorotate + Ubiquinone-8 -> Orotate + Ubiquinol-8  (cytoplasm)
   Genes: HMPREF1308_RS21320

6. Orotidine-5-phosphate pyrophosphate phosphoribosyltransferase, EC 2.4.2.10
   Orotate + 5-Phospho-alpha-D-ribose 1-diphosphate -> Orotidine 5-phosphate + Diphosphate  (cytoplasm)
   Genes: HMPREF1308_RS06325 or WP_004173904.1 or WP_002913213.1 or HMPREF1308_RS12590

7. Orotidine-5-Phosphate Decarboxylase, EC 4.1.1.23
   H+ + Orotidine 5-phosphate -> CO2 + UMP  (cytoplasm)
   Genes: WP_004151907.1 or HMPREF1308_RS19740

8. dihydroorotic acid (menaquinone-8), EC 1.3.5.2
   (S)-dihydroorotate + Menaquinone 8 -> Menaquinol 8 + Orotate  (cytoplasm)
   Genes: HMPREF1308_RS21320

9. Uridine Kinase (ATP:Uridine), EC 2.7.1.213, 2.7.1.48
   ATP + Uridine -> ADP + H+ + UMP  (cytoplasm)
   Genes: HMPREF1308_RS13555 or WP_002912442.1 or WP_004185450.1 or HMPREF1308_RS10385

10. cytidine kinase (dCTP:Cytidine), EC 2.7.1.48
   Cytidine + dCTP -> CMP + dCDP + H+  (cytoplasm)
   Genes: HMPREF1308_RS13555 or WP_004185450.1 or HMPREF1308_RS10385

11. cytidine kinase (dUTP:Cytidine), EC 2.7.1.48
   Cytidine + dUTP -> CMP + dUDP + H+  (cytoplasm)
   Genes: HMPREF1308_RS13555 or WP_004185450.1 or HMPREF1308_RS10385

12. cytidine kinase (dATP:Cytidine), EC 2.7.1.48
   Cytidine + dATP -> CMP + dADP + H+  (cytoplasm)
   Genes: HMPREF1308_RS13555 or WP_004185450.1 or HMPREF1308_RS10385

13. cytidine kinase (dGTP:Cytidine), EC 2.7.1.48
   Cytidine + dGTP -> CMP + dGDP + H+  (cytoplasm)
   Genes: HMPREF1308_RS13555 or WP_004185450.1 or HMPREF1308_RS10385

14. cytidine kinase (dTTP:Cytidine), EC 2.7.1.48
   Cytidine + dTTP -> CMP + dTDP + H+  (cytoplasm)
   Genes: HMPREF1308_RS13555 or WP_004185450.1 or HMPREF1308_RS10385

15. uridine kinase (GTP:Uridine), EC 2.7.1.48
   GTP + Uridine -> GDP + H+ + UMP  (cytoplasm)
   Genes: HMPREF1308_RS13555 or WP_002912442.1 or HMPREF1308_RS10385 or WP_004185450.1

16. uridine kinase (ITP:Uridine), EC 2.7.1.48
   ITP(3-) + Uridine -> H+ + IDP(3-) + UMP  (cytoplasm)
   Genes: HMPREF1308_RS13555 or WP_002912442.1 or HMPREF1308_RS10385 or WP_004185450.1

17. uridine kinase (UTP:Uridine), EC 2.7.1.48
   Uridine + UTP -> H+ + UDP + UMP  (cytoplasm)
   Genes: HMPREF1308_RS13555 or HMPREF1308_RS10385 or WP_004185450.1

18. uridine kinase (dCTP:Uridine), EC 2.7.1.48
   dCTP + Uridine -> dCDP + H+ + UMP  (cytoplasm)
   Genes: HMPREF1308_RS13555 or HMPREF1308_RS10385 or WP_004185450.1

19. uridine kinase (dUTP:Uridine), EC 2.7.1.48
   dUTP + Uridine -> dUDP + H+ + UMP  (cytoplasm)
   Genes: HMPREF1308_RS13555 or HMPREF1308_RS10385 or WP_004185450.1

20. uridine kinase (dATP:Uridine), EC 2.7.1.48
   dATP + Uridine -> dADP + H+ + UMP  (cytoplasm)
   Genes: HMPREF1308_RS13555 or WP_004185450.1 or HMPREF1308_RS10385

21. uridine kinase (dGTP:Uridine), EC 2.7.1.48
   dGTP + Uridine -> dGDP + H+ + UMP  (cytoplasm)
   Genes: HMPREF1308_RS13555 or WP_004185450.1 or HMPREF1308_RS10385

22. uridine kinase (dTTP:Uridine), EC 2.7.1.48
   dTTP + Uridine -> dTDP + H+ + UMP  (cytoplasm)
   Genes: HMPREF1308_RS13555 or HMPREF1308_RS10385 or WP_004185450.1

23. yUMP synthetase, EC 4.2.1.70
   alpha-D-Ribose 5-phosphate + uracil <-> H2O + Pseudouridine 5-phosphate  (cytoplasm)
   Genes: (HMPREF1308_RS12560 and HMPREF1308_RS08280) or (HMPREF1308_RS19805 and (HMPREF1308_RS14955 or HMPREF1308_RS25855) and HMPREF1308_RS20405 and HMPREF1308_RS11545 and HMPREF1308_RS20705 and HMPREF1308_RS13070)

Subsystem: Pyrimidine synthesis